fatty acid beta-oxidation V (unsaturated, odd number, di-isomerase-dependent) in Lachnobacterium bovis NK4B19
Subsystem of Lachnobacterium_bovis_NK4B19_[LacbovNK4B19_FD]-draft (thh32/MiMiC2), a genome-scale metabolic model of Lachnobacterium bovis NK4B19. It holds 10 reactions and 1 gene.

- (3Z)-Dodecenoyl-CoA <=> H+ + (2E)-Dodecenoyl-CoA in the cytosol. 3-cis-Dodecenoyl-CoA delta3-cis-delta2-trans-isomerase (EC 5.3.3.8), encoded by scaffold00006_20334_19495.
- cis,cis-3,6-Dodecadienoyl-CoA <=> trans,cis-Lauro-2,6-dienoyl-CoA in the cytosol. cis,cis-3,6-Dodecadienoyl-CoA delta3-cis-delta2-trans-isomerase (EC 5.3.3.8), encoded by scaffold00006_20334_19495.
- Hexadecenoyl-CoA => H+ + (2E)-Hexadecenoyl-CoA in the cytosol. hexadecenoyl-coa cis-trans isomerization (EC 5.3.3.8), encoded by scaffold00006_20334_19495.
- Octadecenoyl-CoA => (2E)-Octadecenoyl-CoA in the cytosol. Octadecenoyl-coa cis-trans isomerization (EC 5.3.3.8), encoded by scaffold00006_20334_19495.
- Tetradecenoyl-CoA => H+ + (2E)-Tetradecenoyl-CoA in the cytosol. tetradecenoyl-coa cis-trans isomerization (EC 5.3.3.8), encoded by scaffold00006_20334_19495.
- H+ + O2 + strcoa => H2O2 + (2E)-Octadecenoyl-CoA in the cytosol. acyl-CoA oxidase (octadecanoyl-CoA), peroxisomal (EC 1.3.3.6), no gene assigned.
- O2 + Palmitoyl-CoA => H2O2 + (2E)-Hexadecenoyl-CoA in the cytosol. acyl-CoA oxidase (hexadecanoyl-CoA), peroxisomal (EC 1.3.3.6), no gene assigned.
- O2 + Myristoyl-CoA => H2O2 + (2E)-Tetradecenoyl-CoA in the cytosol. acyl-CoA oxidase (EC 1.3.3.6), no gene assigned.
- O2 + Lauroyl-CoA => H2O2 + (2E)-Dodecenoyl-CoA in the cytosol. acyl-CoA oxidase (dodecanoyl-CoA), peroxisomal (EC 1.3.3.6), no gene assigned.
- O2 + Decanoyl-CoA => H2O2 + (2E)-Decenoyl-CoA in the cytosol. acyl-CoA oxidase (decanoyl-CoA), peroxisomal (EC 1.3.3.6), no gene assigned.